NT5072 (franciscozorrilla/melanie_screen_GEMs): Pyruvate metabolism
Organism: an organism or community that the file does not name
13 reactions and 11 genes.
The model file names no subsystems; reactions are grouped by the subsystem or pathway that their identifiers have in BiGG, VMH, KEGG or MetaCyc, so a group may be only a fragment of its pathway.

- Acetate + ATP <=> Acetyl phosphate + ADP in the cytosol. Acetate kinase (EC 2.7.2.15), encoded by NZ_JVGP01000016_1_50.
- Acetyl-CoA + Phosphate <=> Acetyl phosphate + CoA in the cytosol. Phosphotransacetylase (EC 2.3.1.8), encoded by NZ_JVGP01000037_1_157.
- L-Lactate <=> D-Lactate in the cytosol. Lactate racemase (EC 5.1.2.1), encoded by NZ_JVGP01000022_1_35.
- Reduced glutathione + D-Lactaldehyde + NAD+ <=> H+ + (R)-S-Lactoylglutathione + NADH in the cytosol. D-Lactaldehyde NAD+ oxidoreductase (glutathione-formylating), no gene assigned.
- ATP [cytosol] + H2O [cytosol] + Sodium [cytosol] => ADP [cytosol] + H+ [cytosol] + Phosphate [cytosol] + Sodium [extracellular space]. Sodium transport out via ABC system (EC 3.6.3.15, 3.6.3.7), encoded by NZ_JVGP01000013_1_141.
- H+ [cytosol] + 2 Sodium [cytosol] + Oxaloacetate [cytosol] => CO2 [cytosol] + Pyruvate [cytosol] + 2 Sodium [periplasm]. Oxaloacetate decarboxylase sodium pump, no gene assigned.
- CoA + Pyruvate => Acetyl-CoA + Formate in the cytosol. Pyruvate formate lyase (EC 2.3.1.54), encoded by NZ_JVGP01000008_1_7 or NZ_JVGP01000028_1_15 or NZ_JVGP01000033_1_131 or (NZ_JVGP01000008_1_7 and NZ_JVGP01000033_1_131) or (NZ_JVGP01000028_1_15 and NZ_JVGP01000028_1_9).
- Acetaldehyde + CoA + NAD+ <=> Acetyl-CoA + H+ + NADH in the cytosol. Acetaldehyde dehydrogenase (acetylating) (EC 1.2.1.10), encoded by NZ_JVGP01000035_1_42.
- Acetate + Succinyl-CoA <=> Acetyl-CoA + Succinate in the cytosol. Succinyl-CoA:acetate CoA transferase (EC 2.8.3.18), no gene assigned.
- CoA + 2 Flavodoxin semi oxidized + Pyruvate => Acetyl-CoA + CO2 + 2 Flavodoxin reduced + H+ in the cytosol. Pyruvate synthase, no gene assigned.
- H+ + H2O + 1.5 O2 + Phosphate + Pyruvate => Acetyl phosphate + CO2 + 2 Hydrogen peroxide in the cytosol. Pyruvate Oxidase (2), encoded by NZ_JVGP01000008_1_39.
- Acetaldehyde + H+ + NADH => Ethanol + NAD+ in the cytosol. Alcohol dehydrogenase  reverse rxn  acetaldehyde   ethanol (EC 1.1.1.71), encoded by NZ_JVGP01000036_1_20.
- Ethanol + NAD+ <=> Acetaldehyde + H+ + NADH in the cytosol. Alcohol dehydrogenase (ethanol) (EC 1.1.1.71), encoded by NZ_JVGP01000036_1_20.